A KEGG organism pathway
Organism: Limnoglobus roseus (Prokaryotes > Bacteria > Planctomycetota > Limnoglobus) (part 2 of 2)
Genes are placed on KEGG's reference pathway by orthology. The organism may not use every step.

Reaction sequence 13 (genes listed for only part of it)
5. Hydroxymethylbilane => Uroporphyrinogen III. Reaction R03165 (cobA_2), as in step 6 of reaction sequence 1.
6. Uroporphyrinogen III => Coproporphyrinogen III. Reaction R03197 (PX52LOC_04895), as in step 7 of reaction sequence 1.
7. Coproporphyrinogen III => Coproporphyrin III. Coproporphyrinogen III + 3 Oxygen <=> Coproporphyrin III + 3 Hydrogen peroxide (R04178, EC 1.3.3.15). Catalysed by protoporphyrinogen/coproporphyrinogen III oxidase: hemG.
8. Coproporphyrin III => Fe-coproporphyrin III. Fe-coproporphyrin III + 2 H+ <=> Coproporphyrin III + Fe2+ (R11329, EC 4.99.1.9). Catalysed by protoporphyrin/coproporphyrin ferrochelatase: PX52LOC_07266.
9. Fe-coproporphyrin III => Heme. Reaction R11522. No gene is listed for this step.

Reaction sequence 14
1. L-Glutamine => Carbamoyl phosphate. 2 ATP + L-Glutamine + HCO3- + H2O <=> 2 ADP + Orthophosphate + L-Glutamate + Carbamoyl phosphate (R00575, EC 6.3.5.5). Catalysed by carbamoyl-phosphate synthase large subunit: carB_1 (PX52LOC_00793); carbamoyl-phosphate synthase small subunit: PX52LOC_07082.
2. Carbamoyl phosphate => N-Carbamoyl-L-aspartate. Carbamoyl phosphate + L-Aspartate <=> Orthophosphate + N-Carbamoyl-L-aspartate (R01397, EC 2.1.3.2). Catalysed by aspartate carbamoyltransferase catalytic subunit: PX52LOC_01840.
3. N-Carbamoyl-L-aspartate => (S)-Dihydroorotate. (S)-Dihydroorotate + H2O <=> N-Carbamoyl-L-aspartate (R01993, EC 3.5.2.3). Catalysed by dihydroorotase: PX52LOC_05444.
4. (S)-Dihydroorotate => Orotate. (S)-Dihydroorotate + Quinone <=> Orotate + Hydroquinone (R01868, EC 1.3.5.2). Catalysed by dihydroorotate dehydrogenase: PX52LOC_06166, PX52LOC_08165.
5. Orotate + 5-Phospho-alpha-D-ribose 1-diphosphate => Orotidine 5'-phosphate. Orotidine 5'-phosphate + Diphosphate <=> Orotate + 5-Phospho-alpha-D-ribose 1-diphosphate (R01870, EC 2.4.2.10). Catalysed by orotate phosphoribosyltransferase: pyrE (PX52LOC_07376).
6. Orotidine 5'-phosphate => UMP. Orotidine 5'-phosphate <=> UMP + CO2 (R00965, EC 4.1.1.23). Catalysed by orotidine-5'-phosphate decarboxylase: pyrF (PX52LOC_00344).

Reaction sequence 15 (genes listed for only part of it)
1. Chorismate => 3-[(1-Carboxyvinyl)oxy]benzoate. Chorismate <=> 3-[(1-Carboxyvinyl)oxy]benzoate + H2O (R10666, EC 4.2.1.151). Catalysed by chorismate dehydratase: mqnA (PX52LOC_06008).
2. 3-[(1-Carboxyvinyl)oxy]benzoate => 6-Amino-6-deoxyfutalosine. S-Adenosyl-L-methionine + 3-[(1-Carboxyvinyl)oxy]benzoate + H2O <=> 6-Amino-6-deoxyfutalosine + L-Methionine + HCO3- (R10667, EC 2.5.1.120). Catalysed by aminodeoxyfutalosine synthase: PX52LOC_05718.
3. 6-Amino-6-deoxyfutalosine => Futalosine. 6-Amino-6-deoxyfutalosine + H2O <=> Futalosine + Ammonia (R10695, EC 3.5.4.40). Catalysed by aminodeoxyfutalosine deaminase: PX52LOC_06745.
4. Futalosine => Dehypoxanthine futalosine. Reaction R08587. No gene is listed for this step.
5. Dehypoxanthine futalosine => Cyclic dehypoxanthine futalosine. Dehypoxanthine futalosine + S-Adenosyl-L-methionine <=> Cyclic dehypoxanthine futalosine + 5'-Deoxyadenosine + L-Methionine (R08588, EC 1.21.98.1). Catalysed by cyclic dehypoxanthinyl futalosine synthase: mqnC (PX52LOC_06009).
6. Cyclic dehypoxanthine futalosine => 1,4-Dihydroxy-6-naphthoate. Cyclic dehypoxanthine futalosine <=> 1,4-Dihydroxy-6-naphthoate + Glycerone (R08589, EC 4.1.99.29). Catalysed by 5,8-dihydroxy-2-naphthoate synthase: PX52LOC_00352.

Reaction sequence 16 (genes listed for only part of it)
1. Sulfur-carrier protein => Adenylyl-[sulfur-carrier protein]. Reaction R07459. No gene is listed for this step.
2. Adenylyl-[sulfur-carrier protein] => Thiocarboxy-[sulfur-carrier protein]. Reaction R07461. No gene is listed for this step.
3. New starting compound: Glycine => Iminoglycine. Glycine + Oxygen <=> Iminoglycine + Hydrogen peroxide (R07463, EC 1.4.3.19). Catalysed by glycine oxidase: PX52LOC_03934, PX52LOC_05069.
4. 1-Deoxy-D-xylulose 5-phosphate + Iminoglycine + Thiocarboxy-[sulfur-carrier protein] => 2-[(2R,5Z)-2-Carboxy-4-methylthiazol-5(2H)-ylidene]ethyl phosphate. 1-Deoxy-D-xylulose 5-phosphate + Iminoglycine + Thiocarboxy-[sulfur-carrier protein] <=> 2-[(2R,5Z)-2-Carboxy-4-methylthiazol-5(2H)-ylidene]ethyl phosphate + Sulfur-carrier protein + 2 H2O (R10247, EC 2.8.1.10). Catalysed by thiazole synthase: thiS (PX52LOC_07350).
5. 2-[(2R,5Z)-2-Carboxy-4-methylthiazol-5(2H)-ylidene]ethyl phosphate => 2-(2-Carboxy-4-methylthiazol-5-yl)ethyl phosphate. Reaction R09977. No gene is listed for this step.
6. New starting compound: Aminoimidazole ribotide => 4-Amino-2-methyl-5-(phosphooxymethyl)pyrimidine. Aminoimidazole ribotide + S-Adenosyl-L-methionine <=> 4-Amino-2-methyl-5-(phosphooxymethyl)pyrimidine + 5'-Deoxyadenosine + L-Methionine + Formate + CO (R03472, EC 4.1.99.17). Catalysed by phosphomethylpyrimidine synthase: PX52LOC_05436.
7. 4-Amino-2-methyl-5-(phosphooxymethyl)pyrimidine => 4-Amino-5-hydroxymethyl-2-methylpyrimidine diphosphate. Reaction R04509. No gene is listed for this step.
8. 4-Amino-5-hydroxymethyl-2-methylpyrimidine diphosphate + 2-(2-Carboxy-4-methylthiazol-5-yl)ethyl phosphate => Thiamin monophosphate. 4-Amino-5-hydroxymethyl-2-methylpyrimidine diphosphate + 2-(2-Carboxy-4-methylthiazol-5-yl)ethyl phosphate <=> Thiamin monophosphate + Diphosphate + CO2 (R10712, EC 2.5.1.3). Catalysed by thiamine-phosphate pyrophosphorylase: PX52LOC_03965.
9. Thiamin monophosphate => Thiamin diphosphate. ATP + Thiamin monophosphate <=> ADP + Thiamin diphosphate (R00617, EC 2.7.4.16). Catalysed by thiamine-monophosphate kinase: PX52LOC_00016.

Reaction sequence 17 (genes listed for only part of it)
1. Pimeloyl-[acyl-carrier protein] => 8-Amino-7-oxononanoate. Pimeloyl-[acyl-carrier protein] + L-Alanine <=> 8-Amino-7-oxononanoate + Acyl-carrier protein + CO2 (R10124, EC 2.3.1.47). Catalysed by 8-amino-7-oxononanoate synthase: PX52LOC_04903.
2. New starting compound: Pimeloyl-CoA => 8-Amino-7-oxononanoate. Pimeloyl-CoA + L-Alanine <=> 8-Amino-7-oxononanoate + CoA + CO2 (R03210, EC 2.3.1.47). Catalysed by 8-amino-7-oxononanoate synthase: PX52LOC_04903.
3. 8-Amino-7-oxononanoate => 7,8-Diaminononanoate. S-Adenosyl-L-methionine + 8-Amino-7-oxononanoate <=> S-Adenosyl-4-methylthio-2-oxobutanoate + 7,8-Diaminononanoate (R03231, EC 2.6.1.62). Catalysed by adenosylmethionine---8-amino-7-oxononanoate aminotransferase: bioA (PX52LOC_04904).
4. 7,8-Diaminononanoate => Dethiobiotin. Reaction R03182. No gene is listed for this step.
5. Dethiobiotin => Biotin. Dethiobiotin + Sulfur donor + 2 S-Adenosyl-L-methionine + 2 e- + 2 H+ <=> Biotin + 2 L-Methionine + 2 5'-Deoxyadenosine (R01078, EC 2.8.1.6). Catalysed by biotin synthase: bioB (PX52LOC_04902).

Reaction sequence 18 (genes listed for only part of it)
1. D-Glyceraldehyde 3-phosphate => (5-Formylfuran-3-yl)methyl phosphate. (5-Formylfuran-3-yl)methyl phosphate + Orthophosphate + 2 H2O <=> 2 D-Glyceraldehyde 3-phosphate (R10935, EC 4.2.3.153). Catalysed by (5-formylfuran-3-yl)methyl phosphate synthase: PX52LOC_00478.
2. (5-Formylfuran-3-yl)methyl phosphate => [5-(Aminomethyl)furan-3-yl]methyl phosphate. Reaction R11038. No gene is listed for this step.
3. [5-(Aminomethyl)furan-3-yl]methyl phosphate => [5-(Aminomethyl)furan-3-yl]methyl diphosphate. [5-(Aminomethyl)furan-3-yl]methyl phosphate + ATP <=> [5-(Aminomethyl)furan-3-yl]methyl diphosphate + ADP (R11039, EC 2.7.4.31). Catalysed by 5-(aminomethyl)-3-furanmethanol phosphate kinase: PX52LOC_03568.
4. New starting compound: L-Tyrosine => Tyramine. Reaction R00736. No gene is listed for this step.
5. Tyramine => gamma-Glutamyltyramine. ATP + Tyramine + L-Glutamate <=> ADP + Orthophosphate + gamma-Glutamyltyramine (R10902, EC 6.3.4.24). Catalysed by tyramine---L-glutamate ligase: PX52LOC_05125.
6. [5-(Aminomethyl)furan-3-yl]methyl diphosphate + gamma-Glutamyltyramine => (4-{4-[2-(gamma-L-Glutamylamino)ethyl]phenoxymethyl}furan-2-yl)methanamine. [5-(Aminomethyl)furan-3-yl]methyl diphosphate + gamma-Glutamyltyramine <=> (4-{4-[2-(gamma-L-Glutamylamino)ethyl]phenoxymethyl}furan-2-yl)methanamine + Diphosphate (R11040, EC 2.5.1.131). Catalysed by (4-(4-[2-(gamma-L-glutamylamino)ethyl]phenoxymethyl)furan-2-yl)methanamine synthase: PX52LOC_03569.

Reaction sequence 19 (genes listed for only part of it)
1. Tetrahydrofolate => 5,10-Methylenetetrahydrofolate. 5,10-Methylenetetrahydrofolate + Glycine + H2O <=> Tetrahydrofolate + L-Serine (R00945, EC 2.1.2.1). Catalysed by glycine hydroxymethyltransferase: glyA (PX52LOC_04217).
2. 5,10-Methylenetetrahydrofolate <=> 5,10-Methenyltetrahydrofolate. 5,10-Methylenetetrahydrofolate + NADP+ <=> 5,10-Methenyltetrahydrofolate + NADPH (R01220, EC 1.5.1.5). Catalysed by methylenetetrahydrofolate/methylenetetrahydromethanopterin dehydrogenase (NADP+): PX52LOC_00082; methylenetetrahydrofolate dehydrogenase (NADP+) / methenyltetrahydrofolate cyclohydrolase: PX52LOC_05137.
3. 5,10-Methenyltetrahydrofolate <=> 10-Formyltetrahydrofolate. 5,10-Methenyltetrahydrofolate + H2O <=> 10-Formyltetrahydrofolate + H+ (R01655, EC 3.5.4.9). Catalysed by methylenetetrahydrofolate dehydrogenase (NADP+) / methenyltetrahydrofolate cyclohydrolase: PX52LOC_05137.
4. 10-Formyltetrahydrofolate => Tetrahydrofolate. Reaction R00943. No gene is listed for this step.

Further reactions
Sirohydrochlorin => Cobalt-sirohydrochlorin. Sirohydrochlorin + Cobalt ion <=> Cobalt-sirohydrochlorin + 2 H+ (R05807, EC 4.99.1.3). Catalysed by sirohydrochlorin cobaltochelatase: PX52LOC_04926.
Cobalt-dihydro-precorrin 6 => Cobalt-precorrin 7. Cobalt-dihydro-precorrin 6 + S-Adenosyl-L-methionine <=> Cobalt-precorrin 7 + S-Adenosyl-L-homocysteine + CO2 (R07774, EC 2.1.1.196). Catalysed by precorrin-6B C5,15-methyltransferase / cobalt-precorrin-6B C5,C15-methyltransferase: PX52LOC_07186.
Cobalt-precorrin 7 => Cobalt-precorrin 8. Cobalt-precorrin 7 + S-Adenosyl-L-methionine <=> Cobalt-precorrin 8 + S-Adenosyl-L-homocysteine (R07775, EC 2.1.1.289). Catalysed by precorrin-6B C5,15-methyltransferase / cobalt-precorrin-6B C5,C15-methyltransferase: PX52LOC_07186.
Precorrin 6Y => Precorrin 8X. 2 S-Adenosyl-L-methionine + Precorrin 6Y <=> 2 S-Adenosyl-L-homocysteine + Precorrin 8X + CO2 (R05149, EC 2.1.1.132). Catalysed by precorrin-6B C5,15-methyltransferase / cobalt-precorrin-6B C5,C15-methyltransferase: PX52LOC_07186.
Hydrogenobyrinate a,c diamide => Cob(II)yrinate a,c diamide. Hydrogenobyrinate a,c diamide + Cobalt ion + ATP + H2O <=> Cob(II)yrinate a,c diamide + Orthophosphate + ADP + H+ (R05227, EC 6.6.1.2). Catalysed by cobaltochelatase CobN: PX52LOC_05258.
Demethylmenaquinol => Menaquinol. Demethylmenaquinol + S-Adenosyl-L-methionine <=> Menaquinol + S-Adenosyl-L-homocysteine (R09736, EC 2.1.1.163). Catalysed by demethylmenaquinone methyltransferase / 2-methoxy-6-polyprenyl-1,4-benzoquinol methylase: PX52LOC_04896.
4-Hydroxybenzoate + all-trans-Polyprenyl diphosphate => 4-Hydroxy-3-polyprenylbenzoate. all-trans-Polyprenyl diphosphate + 4-Hydroxybenzoate <=> 4-Hydroxy-3-polyprenylbenzoate + Diphosphate (R05000, EC 2.5.1.39). Catalysed by 4-hydroxybenzoate polyprenyltransferase: PX52LOC_00661.
4-Hydroxy-3-polyprenylbenzoate => 2-Polyprenylphenol. 2-Polyprenylphenol + CO2 <=> 4-Hydroxy-3-polyprenylbenzoate (R04985, EC 4.1.1.98). Catalysed by 4-hydroxy-3-polyprenylbenzoate decarboxylase: PX52LOC_02582; flavin prenyltransferase: PX52LOC_04316.
2-Methoxy-6-all-trans-polyprenyl-1,4-benzoquinol => 5-Methoxy-2-methyl-3-(all-trans-polyprenyl)benzene-1,4-diol. S-Adenosyl-L-methionine + 2-Methoxy-6-all-trans-polyprenyl-1,4-benzoquinol <=> S-Adenosyl-L-homocysteine + 5-Methoxy-2-methyl-3-(all-trans-polyprenyl)benzene-1,4-diol (R09737, EC 2.1.1.201). Catalysed by demethylmenaquinone methyltransferase / 2-methoxy-6-polyprenyl-1,4-benzoquinol methylase: PX52LOC_04896.
L-Formylkynurenine => L-Kynurenine. L-Formylkynurenine + H2O <=> Formate + L-Kynurenine (R01959, EC 3.5.1.9). Catalysed by arylformamidase: PX52LOC_03170; arylformamidase: PX52LOC_03328.
D-Fructose 6-phosphate => D-Mannose 6-phosphate. D-Mannose 6-phosphate <=> D-Fructose 6-phosphate (R00772, EC 5.3.1.8). Catalysed by mannose-6-phosphate isomerase: PX52LOC_03227.
6-(Hydroxymethyl)-7,8-dihydropterin => Dihydropteroate. 6-(Hydroxymethyl)-7,8-dihydropterin + 4-Aminobenzoate <=> Dihydropteroate + H2O (R03066, EC 2.5.1.15). Catalysed by dihydropteroate synthase: folP (PX52LOC_04282).
6-Hydroxymethyl-7,8-dihydropterin diphosphate => Dihydropteroate. 6-Hydroxymethyl-7,8-dihydropterin diphosphate + 4-Aminobenzoate <=> Diphosphate + Dihydropteroate (R03067, EC 2.5.1.15). Catalysed by dihydropteroate synthase: folP.
Dihydropteroate => Dihydrofolate. ATP + Dihydropteroate + L-Glutamate <=> ADP + Orthophosphate + Dihydrofolate (R02237, EC 6.3.2.12, 6.3.2.17). Catalysed by dihydrofolate synthase / folylpolyglutamate synthase: PX52LOC_07112.
UDP-glucose => UDP-glucuronate. UDP-glucose + H2O + 2 NAD+ <=> UDP-glucuronate + 2 NADH + 2 H+ (R00286, EC 1.1.1.22). Catalysed by UDPglucose 6-dehydrogenase: PX52LOC_03146.
L-Gulonate => L-Gulono-1,4-lactone. L-Gulono-1,4-lactone + H2O <=> L-Gulonate (R02933, EC 3.1.1.17). Catalysed by gluconolactonase: PX52LOC_00345, PX52LOC_02614, PX52LOC_02724, PX52LOC_04333.
3-Amino-2-oxopropyl phosphate => Pyridoxine phosphate. 3-Amino-2-oxopropyl phosphate + 1-Deoxy-D-xylulose 5-phosphate <=> Pyridoxine phosphate + Orthophosphate + 2 H2O (R05838, EC 2.6.99.2). Catalysed by pyridoxine 5-phosphate synthase: PX52LOC_00221.
Pyridoxine phosphate => Pyridoxal phosphate. Pyridoxine phosphate + Oxygen <=> Hydrogen peroxide + Pyridoxal phosphate (R00278, EC 1.4.3.5). Catalysed by pyridoxamine 5'-phosphate oxidase: PX52LOC_06110.
3-Aminopropanal => beta-Alanine. 3-Aminopropanal + NAD+ + H2O <=> beta-Alanine + NADH + H+ (R00904, EC 1.2.1.3). Catalysed by aldehyde dehydrogenase (NAD+): PX52LOC_01340.
7,8-Dihydroneopterin 3'-triphosphate => 7,8-Dihydroneopterin. 7,8-Dihydroneopterin 3'-triphosphate + 3 H2O <=> 7,8-Dihydroneopterin + 3 Orthophosphate (R04620, EC 3.1.3.1). Catalysed by alkaline phosphatase D: PX52LOC_01916, PX52LOC_02366, PX52LOC_03183.
Chorismate => 4-Amino-4-deoxychorismate. Chorismate + L-Glutamine <=> 4-Amino-4-deoxychorismate + L-Glutamate (R01716, EC 2.6.1.85). Catalysed by para-aminobenzoate synthetase component II: PX52LOC_06016; para-aminobenzoate synthetase component I: pabB (PX52LOC_05486).
Phylloquinone => Phylloquinol. Phylloquinone + NADH + H+ <=> Phylloquinol + NAD+ (R03816, EC 1.6.5.2). Catalysed by NAD(P)H dehydrogenase (quinone): PX52LOC_02385.
Heme => Heme O. Heme + H2O + trans,trans-Farnesyl diphosphate <=> Heme O + Diphosphate (R07411, EC 2.5.1.141). Catalysed by heme o synthase: cyoE_2 (PX52LOC_02291).
Heme O => Heme A. Heme O + H2O + 2 Acceptor <=> Heme A + 2 Reduced acceptor (R07412, EC 1.17.99.9). Catalysed by heme a synthase: PX52LOC_02290.
GTP => 7,8-Dihydroneopterin 3'-triphosphate. GTP + H2O <=> 7,8-Dihydroneopterin 3'-triphosphate + Formate (R00424, EC 3.5.4.16). Catalysed by GTP cyclohydrolase IA: folE (PX52LOC_01361).
7,8-Dihydroneopterin 3'-triphosphate => 6-Pyruvoyltetrahydropterin. 7,8-Dihydroneopterin 3'-triphosphate <=> 6-Pyruvoyltetrahydropterin + Triphosphate (R04286, EC 4.2.3.12). Catalysed by 6-pyruvoyltetrahydropterin/6-carboxytetrahydropterin synthase: PX52LOC_02777, PX52LOC_03125.
4-Methyl-5-(2-phosphooxyethyl)thiazole + 4-Amino-5-hydroxymethyl-2-methylpyrimidine diphosphate => Thiamin monophosphate. 4-Amino-5-hydroxymethyl-2-methylpyrimidine diphosphate + 4-Methyl-5-(2-phosphooxyethyl)thiazole <=> Diphosphate + Thiamin monophosphate (R03223, EC 2.5.1.3). Catalysed by thiamine-phosphate pyrophosphorylase: PX52LOC_03965.
Menaquinone => Menaquinol. Menaquinone + H+ + NADH <=> Menaquinol + NAD+ (R02964, EC 1.6.5.2). Catalysed by NAD(P)H dehydrogenase (quinone): PX52LOC_02385.
NAD+ => NADP+. ATP + NAD+ <=> ADP + NADP+ (R00104, EC 2.7.1.23). Catalysed by NAD+ kinase: PX52LOC_03930.
Tetrahydrofolate <=> THF-L-glutamate. ATP + Tetrahydrofolate + L-Glutamate <=> ADP + Orthophosphate + THF-L-glutamate (R00942, EC 6.3.2.17). Catalysed by dihydrofolate synthase / folylpolyglutamate synthase: PX52LOC_07112.
Enzyme N6-(dihydrolipoyl)lysine <=> Enzyme N6-(lipoyl)lysine. Enzyme N6-(dihydrolipoyl)lysine + NAD+ <=> Enzyme N6-(lipoyl)lysine + NADH + H+ (R07618, EC 1.8.1.4). Catalysed by dihydrolipoyl dehydrogenase: lpdA_1 (PX52LOC_05462), lpdA_2 (PX52LOC_06032).
L-Methionine => S-Adenosyl-L-methionine. Orthophosphate + Diphosphate + S-Adenosyl-L-methionine <=> ATP + L-Methionine + H2O (R00177, EC 2.5.1.6). Catalysed by S-adenosylmethionine synthetase: PX52LOC_06773.
Nicotinamide => Nicotinate. Nicotinamide + H2O <=> Nicotinate + Ammonia (R01268, EC 3.5.1.19). Catalysed by nicotinamidase/pyrazinamidase: PX52LOC_02596.
Nicotinate => Nicotinate D-ribonucleotide. Nicotinate D-ribonucleotide + Diphosphate + ADP + Orthophosphate <=> Nicotinate + 5-Phospho-alpha-D-ribose 1-diphosphate + ATP + H2O + H+ (R01724, EC 6.3.4.21). Catalysed by nicotinate phosphoribosyltransferase: pncB (PX52LOC_07095).
Cob(I)alamin => Cobamide coenzyme. ATP + Cob(I)alamin <=> Triphosphate + Cobamide coenzyme (R01492, EC 2.5.1.17). Catalysed by cob(I)alamin adenosyltransferase: PX52LOC_06881; cob(I)alamin adenosyltransferase: cobO.
Biopterin => Tetrahydrobiopterin. Tetrahydrobiopterin + 2 NADP+ <=> Biopterin + 2 NADPH + 2 H+ (R01812, EC 1.5.1.33). Catalysed by pteridine reductase: PX52LOC_07301.
5,6,7,8-Tetrahydromethanopterin => Tetrahydrosarcinapterin. ATP + 5,6,7,8-Tetrahydromethanopterin + L-Glutamate <=> ADP + Orthophosphate + Tetrahydrosarcinapterin (R09594, EC 6.3.2.33). Catalysed by tetrahydromethanopterin:alpha-L-glutamate ligase: PX52LOC_02774.
L-Cysteine => [Enzyme]-S-sulfanylcysteine. [Enzyme]-cysteine + L-Cysteine <=> [Enzyme]-S-sulfanylcysteine + L-Alanine (R07460, EC 2.8.1.7). Catalysed by cysteine desulfurase: PX52LOC_01418, PX52LOC_06495.
Octanoic acid => [Lipoyl-carrier protein E2]-N6-octanoyl-L-lysine. ATP + Octanoic acid + Lipoyl-carrier protein E2 <=> [Lipoyl-carrier protein E2]-N6-octanoyl-L-lysine + AMP + Diphosphate (R12429, EC 6.3.1.20). Catalysed by lipoate---protein ligase: PX52LOC_02970.
Biopterin => 7,8-Dihydrobiopterin. 7,8-Dihydrobiopterin + NADP+ <=> Biopterin + NADPH + H+ (R12644, EC 1.5.1.33). Catalysed by pteridine reductase: PX52LOC_07301.
7,8-Dihydrobiopterin => Tetrahydrobiopterin. Tetrahydrobiopterin + NADP+ <=> 7,8-Dihydrobiopterin + NADPH + H+ (R11765, EC 1.5.1.33). Catalysed by pteridine reductase: PX52LOC_07301.
THF-polyglutamate <=> THF-polyglutamate. ATP + THF-polyglutamate(n) + L-Glutamate <=> ADP + Orthophosphate + THF-polyglutamate(n+1) (R04241, EC 6.3.2.17). Catalysed by dihydrofolate synthase / folylpolyglutamate synthase: PX52LOC_07112.

Name of this pathway: Biosynthesis of cofactors - Limnoglobus roseus
KEGG pathway lrs01240

Modules complete in this genome
Adenine ribonucleotide biosynthesis, IMP => ADP,ATP (M00049)
Pyrimidine ribonucleotide biosynthesis, UMP => UDP/UTP,CDP/CTP (M00052)
NAD biosynthesis, aspartate => quinolinate => NAD (M00115)
Pantothenate biosynthesis, valine/L-aspartate => pantothenate (M00119)
Coenzyme A biosynthesis, pantothenate => CoA (M00120)
Heme biosynthesis, plants and bacteria, glutamate => heme (M00121)
Cobalamin biosynthesis, cobyrinate a,c-diamide => cobalamin (M00122)
Siroheme biosynthesis, glutamyl-tRNA => siroheme (M00846)
Lipoic acid biosynthesis, plants and bacteria, octanoyl-ACP => dihydrolipoyl-E2/H (M00881)
Molybdenum cofactor biosynthesis, GTP => molybdenum cofactor (M00880)
